pentose phosphate pathway (non-oxidative branch) II in an organism or community that the file does not name
Subsystem of output_orthofinder_from_sf301 (PaulineGHG/aucomana), a genome-scale metabolic model of an organism or community that the file does not name. It holds 4 reactions and 4 genes.

reaction | equation | compartment | EC | gene rule | PMID
1TRANSKETO-RXN: transketolase 2 isozyme | D-sedoheptulose 7-phosphate + D-glyceraldehyde 3-phosphate ⇌ D-ribose 5-phosphate + D-xylulose 5-phosphate | cytosol | - | (EcHS_A3093) or (EcHS_A2594) | -
RIB5PISOM-RXN: ribosephosphate isomerase | D-ribose 5-phosphate ⇌ D-ribulose 5-phosphate | cytosol | - | EcHS_A3072 | -
RIBULP3EPIM-RXN: D-ribulose-5-phosphate 3-epimerase | D-ribulose 5-phosphate ⇌ D-xylulose 5-phosphate | cytosol | - | EcHS_A3582 | -
2TRANSKETO-RXN: transketolase 2 isozyme | D-erythrose 4-phosphate + D-xylulose 5-phosphate ⇌ β-D-fructofuranose 6-phosphate + D-glyceraldehyde 3-phosphate | cytosol | - | (EcHS_A3093) or (EcHS_A2594) | -

Genes: EcHS_A3093, EcHS_A2594, EcHS_A3072, EcHS_A3582